One subsystem of 182082.4 (emmamglass/ProbioticsAndWomensHealth), a genome-scale metabolic model of Chlamydia pneumoniae TW-183: 11 reactions and 11 genes.
The model file names no subsystems; reactions are grouped by the subsystem or pathway that their identifiers have in BiGG, VMH, KEGG or MetaCyc, so a group may be only a fragment of its pathway.
Gene identifiers with a prefix, such as bacc:BRDCF_p905, appear to be sequence matches in KEGG and can belong to other species.

1. Udp-2,3-Bis(3-Hydroxytetradecanoyl)Glucosamine:2,3-Bis-(3-Hydroxytetradecanoyl)-Alpha-D-Glucosaminyl-1-Phosphate 2,3-Bis(3-Hydroxytetradecanoyl)-Glucosaminyltransferase, EC 2.4.1.182
   UDP-2,3-bis(3-hydroxytetradecanoyl)glucosamine + Lipid X <-> Lipid A disaccharide + UDP  (cytosol)
   Genes: bacc:BRDCF_p905 or cpn:CPn0965

2. Lipid-A 4'-Kinase, EC 2.7.1.130
   Lipid A disaccharide + ATP <-> Lipid IV(A) + ADP + H+  (cytosol)
   Genes: cpn:CPn0529

3. Cmp-3-Deoxy-D-Manno-Oct-2-Ulosonate:Lipid Iva 3-Deoxy-D-Manno-Oct-2-Ulosonate Transferase, EC 2.4.99.12
   CMP-KDO + Lipid IV(A) <-> KDO-lipid IV(A) + CMP + H+  (cytosol)
   Genes: cpn:CPn0154

4. Cmp-3-Deoxy-D-Manno-Oct-2-Ulosonate:(Kdo)-Lipid Iva 3-Deoxy-D-Manno-Oct-2-Ulosonate Transferase, EC 2.4.99.13
   KDO-lipid IV(A) + CMP-KDO <-> kdo2-lipid iva + CMP + H+  (cytosol)
   Genes: cpn:CPn0154

5. LAUROYLACYLTRAN-RXN, EC 2.3.1.-, 2.3.1.241
   kdo2-lipid iva + Dodecanoyl-ACP <-> Lauroyl-KDO2-lipid IV(A) + ACP  (cytosol)
   Genes: cpn:CPn0098

6. Endotoxin Synthesis (myristoyl transferase), EC 2.3.1.-
   kdo2-lipid a + ACP <-> Lauroyl-KDO2-lipid IV(A) + Myristoyl-ACP  (cytosol)
   Genes: btrh:F543_17070

7. (3R)-3-Hydroxymyristoyl-[Acyl-Carrier Protein]:Udp-3-O-[(3R)-3-Hydroxymyristoyl]-Alpha-D-Glucosamine N-Acetyltransferase, EC 2.3.1.191
   UDP-2,3-bis(3-hydroxytetradecanoyl)glucosamine + ACP <-> UDP-3-O-(beta-hydroxymyristoyl)-D-glucosamine + HMA  (cytosol)
   Genes: cpn:CPn0302

8. LpxC deacetylase, EC 3.5.1.108
   UDP-3-O-(beta-hydroxymyristoyl)-N-acetylglucosamine + H2O <-> Acetate + UDP-3-O-(beta-hydroxymyristoyl)-D-glucosamine  (cytosol)
   Genes: cpn:CPn0652

9. (R)-3-Hydroxytetradecanoly-[Acyl-Carrier-Protein]:Udp-N-Acetyl-Glucosamine 3-O-(3-Hydroxytetradecanoyl)Transferase, EC 2.3.1.129
   UDP-N-acetylglucosamine + H+ + HMA <-> UDP-3-O-(beta-hydroxymyristoyl)-N-acetylglucosamine + ACP  (cytosol)
   Genes: cpn:CPn0650

10. CTP:3-deoxy-D-manno-octulosonate cytidylyltransferase, EC 2.7.7.38
   KDO + CTP -> CMP-KDO + PPi + H+  (cytosol)
   Genes: cpn:CPn0235

11. 2-Dehydro-3-deoxy-D-octonate-8-phosphate, EC 2.5.1.55, 4.1.2.16
   H2O + Phosphoenolpyruvate + D-Arabinose5-phosphate -> 3-Deoxy-D-manno-octulosonate8-phosphate + Phosphate  (cytosol)
   Genes: cpn:CPn0721

Subsystem: Lipopolysaccharide biosynthesis